EMBL GEMs Rhodococcus fascians D188: Anaplerotic Reactions
Organism: Rhodococcus fascians D188
8 reactions and 9 genes.
The model file names no subsystems; reactions are grouped by the subsystem or pathway that their identifiers have in BiGG, VMH, KEGG or MetaCyc, so a group may be only a fragment of its pathway.

1. Isocitrate lyase, EC 4.1.3.1
   Isocitrate => Glyoxylate + Succinate  (cytosol)
   Genes: aceA [WP_027498404_1]

2. Malate synthase, EC 2.3.3.9
   Acetyl-CoA + Glyoxylate + H2O => CoA + H+ + L-Malate  (cytosol)
   Genes: WP_032384344.1

3. Malic enzyme (NAD), EC 1.1.1.39
   L-Malate + NAD+ => CO2 + NADH + Pyruvate  (cytosol)
   Genes: WP_032375496.1

4. Malic enzyme (NADP), EC 1.1.1.40
   L-Malate + NADP+ => CO2 + NADPH + Pyruvate  (cytosol)
   Genes: WP_032375496.1

5. Inorganic diphosphatase, EC 3.6.1.1
   H2O + Diphosphate => H+ + 2 Phosphate  (cytosol)
   Genes: J2S65_RS01310 [WP_027494378_1] or J2S65_RS11865 [WP_027496105_1] or WP_032381764.1 or WP_032384026.1

6. Inorganic triphosphatase, EC 3.6.1.25
   H2O + Inorganic triphosphate => H+ + Phosphate + Diphosphate  (cytosol)
   Genes: WP_032381764.1 or WP_032384026.1

7. Phosphoenolpyruvate carboxylase, EC 4.1.1.31
   CO2 + H2O + Phosphoenolpyruvate => H+ + Oxaloacetate + Phosphate  (cytosol)
   Genes: WP_032382070.1

8. Phosphoenolpyruvate carboxykinase, EC 4.1.1.49
   ATP + Oxaloacetate => ADP + CO2 + Phosphoenolpyruvate  (cytosol)
   Genes: WP_027495371.1

Genes: aceA, WP_032384344.1, WP_032375496.1, J2S65_RS01310, J2S65_RS11865, WP_032381764.1, WP_032384026.1, WP_032382070.1, WP_027495371.1